One subsystem of AGORA 1.03 Propionibacterium granulosum DSM 20700, a genome-scale metabolic model of Propionibacterium granulosum DSM 20700: 24 reactions and 25 genes.

1. Enolase, EC 4.2.1.11
   D-Glycerate 2-phosphate <=> H2O + Phosphoenolpyruvate  (cytosol)
   Genes: g.207782.CDS.1319 or g.207782.CDS.1085

2. Pyruvate Kinase, EC 2.7.1.40
   ADP + H+ + Phosphoenolpyruvate => ATP + pyruvate  (cytosol)
   Genes: g.207782.CDS.1391

3. L-Lactate Dehydrogenase, EC 1.1.1.27
   (S)-lactate + NAD+ <=> H+ + NADH + pyruvate  (cytosol)
   Genes: (g.207782.CDS.18 or g.207782.CDS.1273) or (g.207782.CDS.1273 or g.207782.CDS.18)

4. pyruvate dehydrogenase (lipoamide), EC 1.2.4.1
   H+ + lipoamide + pyruvate => S-Acetyldihydrolipoamide + CO2  (cytosol)

5. pyruvate dehydrogenase (dihydrolipoamide) reversible, EC 2.3.1.12, 2.3.1.168
   S-Acetyldihydrolipoamide + CoA <=> Acetyl-CoA + dihydrolipoamide  (cytosol)
   Genes: g.207782.CDS.404

6. pyruvate dehydrogenase (dihydrolipoamide dehydrogenase)
   dihydrolipoamide + NAD+ => H+ + lipoamide + NADH  (cytosol)
   Genes: g.207782.CDS.848

7. Pyruvate,phosphate dikinase., EC 2.7.9.1
   ATP + phosphate + pyruvate => AMP + H+ + Phosphoenolpyruvate + Diphosphate  (cytosol)
   Genes: g.207782.CDS.954

8. fructose-1-phosphate kinase, EC 2.7.1.56
   ATP + D-Fructose 1-phosphate => ADP + D-Fructose 1,6-bisphosphate + H+  (cytosol)
   Genes: (unknown gene and g.207782.CDS.484) or g.207782.CDS.852

9. Fructose-Bisphosphate Aldolase, EC 4.1.2.13
   D-Fructose 1,6-bisphosphate <=> Dihydroxyacetone phosphate + Glyceraldehyde 3-phosphate  (cytosol)
   Genes: g.207782.CDS.301 or g.207782.CDS.664

10. Triose-Phosphate Isomerase, EC 5.3.1.1
   Dihydroxyacetone phosphate <=> Glyceraldehyde 3-phosphate  (cytosol)
   Genes: g.207782.CDS.1385

11. Glyceraldehyde-3-Phosphate Dehydrogenase, EC 1.2.1.12, 1.2.1.59
   Glyceraldehyde 3-phosphate + NAD+ + phosphate <=> 3-Phospho-D-glyceroyl phosphate + H+ + NADH  (cytosol)
   Genes: g.207782.CDS.1742 or g.207782.CDS.110

12. Phosphoglycerate Kinase, EC 2.7.2.3
   3-Phospho-D-glycerate + ATP <=> 3-Phospho-D-glyceroyl phosphate + ADP  (cytosol)
   Genes: g.207782.CDS.1652

13. aldose 1-epimerase (glucose), reversible
   beta D-glucose <=> D-glucose  (cytosol)
   Genes: g.207782.CDS.430

14. Hexokinase (D-Glucose:ATP), EC 2.7.1.1, 2.7.1.2
   ATP + D-glucose => ADP + D-Glucose 6-phosphate + H+  (cytosol)

15. alpha-D-Glucose 6-phosphate ketol-isomerase, EC 5.1.3.15, 5.3.1.9
   D-Glucose 6-phosphate <=> beta-D-glucose 6-phosphate  (cytosol)
   Genes: g.207782.CDS.490

16. beta-D-Glucose 6-phosphate ketol-isomerase, EC 5.3.1.9
   beta-D-glucose 6-phosphate <=> D-Fructose 6-phosphate  (cytosol)
   Genes: g.207782.CDS.490

17. Phosphofructokinase, EC 2.7.1.11
   ATP + D-Fructose 6-phosphate => ADP + D-Fructose 1,6-bisphosphate + H+  (cytosol)
   Genes: g.207782.CDS.635

18. Pyrophosphate--fructose 6-phosphate 1-phosphotransferase, beta subunit (EC 2.7.1.90)
   D-Fructose 6-phosphate + Diphosphate => D-Fructose 1,6-bisphosphate + H+ + phosphate  (cytosol)
   Genes: g.207782.CDS.181

19. Glucose-6-Phosphate Isomerase, EC 5.3.1.9
   D-Glucose 6-phosphate <=> D-Fructose 6-phosphate  (cytosol)
   Genes: g.207782.CDS.490

20. Phosphoglucomutase, EC 5.4.2.2, 5.4.2.5, 5.4.2.8
   D-Glucose 1-phosphate <=> D-Glucose 6-phosphate  (cytosol)
   Genes: g.207782.CDS.899

21. glucose-1-phosphate adenylyltransferase, EC 2.7.7.27
   ATP + D-Glucose 1-phosphate + H+ => ADP alpha-D-glucoside(2-) + Diphosphate  (cytosol)
   Genes: unknown gene and g.207782.CDS.1668

22. Phosphoenolpyruvate Carboxykinase (GTP)
   GTP + Oxaloacetate => CO2 + GDP + Phosphoenolpyruvate  (cytosol)
   Genes: g.207782.CDS.308

23. Phosphofructokinase, EC 2.7.1.11, 2.7.1.144, 2.7.1.56
   ATP + D-Tagatose 6-phosphate => ADP + H+ + D-Tagatose 1,6-biphosphate  (cytosol)
   Genes: (g.207782.CDS.484 and unknown gene) or g.207782.CDS.635 or g.207782.CDS.852

24. Phosphoglycerate Mutase, EC 5.4.2.1, 5.4.2.11, 5.4.2.12
   D-Glycerate 2-phosphate <=> 3-Phospho-D-glycerate  (cytosol)
   Genes: g.207782.CDS.874 or g.207782.CDS.1759

Genes: g.207782.CDS.1319, g.207782.CDS.1085, g.207782.CDS.301, g.207782.CDS.664, g.207782.CDS.484, g.207782.CDS.852, g.207782.CDS.490, g.207782.CDS.430, g.207782.CDS.1742, g.207782.CDS.110, g.207782.CDS.1668, g.207782.CDS.18, g.207782.CDS.1273, g.207782.CDS.404, g.207782.CDS.848, g.207782.CDS.308, g.207782.CDS.635, g.207782.CDS.181, g.207782.CDS.1652, g.207782.CDS.874, g.207782.CDS.1759, g.207782.CDS.899, g.207782.CDS.954, g.207782.CDS.1391, g.207782.CDS.1385

Subsystem: Glycolysis/gluconeogenesis